Cardiolipin Biosynthesis CL(18:1(11Z)/22:5(7Z,10Z,13Z,16Z,19Z)/22:5(4Z,7Z,10Z,13Z,16Z)/22:5(4Z,7Z,10Z,13Z,16Z)) (SMP0070730, PW071746)

Organism: Mus musculus
Category: Metabolic

Summary:
Cardiolipin (CL) is an important component of the inner mitochondrial membrane where it constitutes about 20% of the total lipid composition. It is essential for the optimal function of numerous enzymes that are involved in mitochondrial energy metabolism (Wikipedia). Cardiolipin biosynthesis occurs mainly in the mitochondria, but there also exists an alternative synthesis route for CDP-diacylglycerol that takes place in the endoplasmic reticulum. This second route may supplement this pathway. All membrane-localized enzymes are coloured dark green in the image. First, dihydroxyacetone phosphate (or glycerone phosphate) from glycolysis is used by the cytosolic enzyme glycerol-3-phosphate dehydrogenase [NAD(+)] to synthesize sn-glycerol 3-phosphate. Second, the mitochondrial outer membrane enzyme glycerol-3-phosphate acyltransferase esterifies an acyl-group to the sn-1 position of sn-glycerol 3-phosphate to form 1-acyl-sn-glycerol 3-phosphate (lysophosphatidic acid or LPA). Third, the enzyme 1-acyl-sn-glycerol-3-phosphate acyltransferase converts LPA into phosphatidic acid (PA or 1,2-diacyl-sn-glycerol 3-phosphate) by esterifying an acyl-group to the sn-2 position of the glycerol backbone. PA is then transferred to the inner mitochondrial membrane to continue cardiolipin synthesis. Fourth, magnesium-dependent phosphatidate cytidylyltransferase catalyzes the conversion of PA into CDP-diacylglycerol. Fifth, CDP-diacylglycerol--glycerol-3-phosphate 3-phosphatidyltransferase synthesizes phosphatidylglycerophosphate (PGP). Sixth, phosphatidylglycerophosphatase and protein-tyrosine phosphatase dephosphorylates PGP to form phosphatidylglycerol (PG). Last, cardiolipin synthase catalyzes the synthesis of cardiolipin by transferring a phosphatidyl group from a second CDP-diacylglycerol to PG. It requires a divalent metal cation cofactor.

Reactions:
1. NADH + Dihydroxyacetone phosphate + Hydrogen Ion => NAD + Glycerol 3-phosphate; enzyme: Glycerol-3-phosphate dehydrogenase [NAD(+)], cytoplasmic (Gpd1)
2. Glycerol 3-phosphate + cis-Vaccenoyl-CoA => Coenzyme A + LPA(18:1(11Z)/0:0); enzyme: Glycerol-3-phosphate acyltransferase 1, mitochondrial (Gpam)
3. Clupanodonoyl-CoA + LPA(18:1(11Z)/0:0) => Coenzyme A + PA(18:1(11Z)/22:5(7Z,10Z,13Z,16Z,19Z)); enzyme: 1-acyl-sn-glycerol-3-phosphate acyltransferase epsilon (Agpat5)
4. Transport: PA(18:1(11Z)/22:5(7Z,10Z,13Z,16Z,19Z)) [Mitochondrial Outer Membrane] => PA(18:1(11Z)/22:5(7Z,10Z,13Z,16Z,19Z)) [Mitochondrial Inner Membrane]
5. Cytidine triphosphate + PA(18:1(11Z)/22:5(7Z,10Z,13Z,16Z,19Z)) => CDP-DG(18:1(11Z)/22:5(7Z,10Z,13Z,16Z,19Z)) + Pyrophosphate; enzyme: Phosphatidate cytidylyltransferase 2 (Cds2); EC 2.7.7.41
6. CDP-DG(18:1(11Z)/22:5(7Z,10Z,13Z,16Z,19Z)) + Glycerol 3-phosphate => Cytidine monophosphate + PGP(18:1(11Z)/22:5(7Z,10Z,13Z,16Z,19Z)); enzyme: CDP-diacylglycerol--glycerol-3-phosphate 3-phosphatidyltransferase, mitochondrial (Pgs1); EC 2.7.8.5
7. Water + PGP(18:1(11Z)/22:5(7Z,10Z,13Z,16Z,19Z)) => Phosphate + PG(18:1(11Z)/22:5(7Z,10Z,13Z,16Z,19Z)); enzyme: Phosphatidylglycerophosphatase and protein-tyrosine phosphatase 1 (Ptpmt1)
8. CDP-DG(22:5(4Z,7Z,10Z,13Z,16Z)/22:5(4Z,7Z,10Z,13Z,16Z)) + PG(18:1(11Z)/22:5(7Z,10Z,13Z,16Z,19Z)) => Cytidine monophosphate + CL(18:1(11Z)/22:5(7Z,10Z,13Z,16Z,19Z)/22:5(4Z,7Z,10Z,13Z,16Z)/22:5(4Z,7Z,10Z,13Z,16Z)); enzyme: Cardiolipin synthase (CMP-forming) (Crls1)

Linked pathways:
Glycolysis via Dihydroxyacetone phosphate

Proteins:
Glycerol-3-phosphate acyltransferase 1, mitochondrial (Gpam, Q61586); Phosphatidylglycerophosphatase and protein-tyrosine phosphatase 1 (Ptpmt1, Q66GT5); CDP-diacylglycerol--glycerol-3-phosphate 3-phosphatidyltransferase, mitochondrial (Pgs1, Q8BHF7); Phosphatidate cytidylyltransferase 2 (Cds2, Q99L43); 1-acyl-sn-glycerol-3-phosphate acyltransferase epsilon (Agpat5, Q9D1E8); Cardiolipin synthase (CMP-forming) (Crls1, Q80ZM8); Glycerol-3-phosphate dehydrogenase [NAD(+)], cytoplasmic (Gpd1, P13707)

Metabolites:
CDP-DG(18:1(11Z)/22:5(7Z,10Z,13Z,16Z,19Z)); CDP-DG(22:5(4Z,7Z,10Z,13Z,16Z)/22:5(4Z,7Z,10Z,13Z,16Z)); CL(18:1(11Z)/22:5(7Z,10Z,13Z,16Z,19Z)/22:5(4Z,7Z,10Z,13Z,16Z)/22:5(4Z,7Z,10Z,13Z,16Z)); Clupanodonoyl-CoA; Coenzyme A; Cytidine monophosphate; Cytidine triphosphate; Dihydroxyacetone phosphate; Glycerol 3-phosphate; Hydrogen Ion; LPA(18:1(11Z)/0:0); NAD; NADH; PA(18:1(11Z)/22:5(7Z,10Z,13Z,16Z,19Z)); PG(18:1(11Z)/22:5(7Z,10Z,13Z,16Z,19Z)); PGP(18:1(11Z)/22:5(7Z,10Z,13Z,16Z,19Z)); Phosphate; Pyrophosphate; Water; cis-Vaccenoyl-CoA